Riboflavin metabolism - Halomonas sp. NyZ770
KEGG pathway hany00740
Organism: Halomonas sp. NyZ770 (Prokaryotes > Bacteria > other Gammaproteobacteria > Halomonas)
The steps and any description are KEGG's general ones. This genome's genes are matched to them by orthology.
Only part of this genome's gene assignments is listed here.
Class: Metabolism > Metabolism of cofactors and vitamins

## Reactions
- GTP => 2,5-Diamino-6-(5-phospho-D-ribosylamino)pyrimidin-4(3H)-one. GTP + 4 H2O <=> Formate + 2,5-Diamino-6-(5-phospho-D-ribosylamino)pyrimidin-4(3H)-one + 2 Orthophosphate (R00425, EC 3.5.4.25). Catalysed by GTP cyclohydrolase II: ribA (LG409_13320), ribA (LG409_17595).
- 5-Amino-6-(1-D-ribitylamino)uracil + L-3,4-Dihydroxybutan-2-one 4-phosphate => 6,7-Dimethyl-8-(D-ribityl)lumazine. 5-Amino-6-(1-D-ribitylamino)uracil + L-3,4-Dihydroxybutan-2-one 4-phosphate <=> 6,7-Dimethyl-8-(D-ribityl)lumazine + 2 H2O + Orthophosphate (R04457, EC 2.5.1.78). Catalysed by 6,7-dimethyl-8-ribityllumazine synthase: ribE (LG409_05875).
- Prenol => Dimethylallyl phosphate. Prenol + ATP <=> Dimethylallyl phosphate + ADP (R12897, EC 2.7.1.-). Catalysed by hydroxyethylthiazole kinase: thiM (LG409_01125).

## Modules complete in this genome
- Riboflavin biosynthesis, plants and bacteria, GTP => riboflavin/FMN/FAD (M00125)
